A KEGG organism pathway
Organism: Croceiramulus getboli (Prokaryotes > Bacteria > Bacteroidota > Croceiramulus)
The steps and any description are KEGG's general ones. This genome's genes are matched to them by orthology.
Only part of this genome's gene assignments is listed here.

[Reactions]
Uroporphyrinogen III => Coproporphyrinogen III. Uroporphyrinogen III <=> Coproporphyrinogen III + 4 CO2 (R03197, EC 4.1.1.37). Catalysed by uroporphyrinogen decarboxylase: hemE (P8624_04180).
Malonyl-[acp] methyl ester => 3-Ketoglutaryl-[acp] methyl ester. Malonyl-[acp] methyl ester + Malonyl-[acyl-carrier protein] <=> 3-Ketoglutaryl-[acp] methyl ester + CO2 + Acyl-carrier protein (R10115, EC 2.3.1.179). Catalysed by 3-oxoacyl-[acyl-carrier-protein] synthase II: fabF (P8624_05050).
Glutaryl-[acp] methyl ester => 3-Ketopimeloyl-[acp] methyl ester. Glutaryl-[acp] methyl ester + Malonyl-[acyl-carrier protein] <=> 3-Ketopimeloyl-[acp] methyl ester + CO2 + Acyl-carrier protein (R10119, EC 2.3.1.179). Catalysed by 3-oxoacyl-[acyl-carrier-protein] synthase II: fabF.
GTP => 2,5-Diamino-6-(5-phospho-D-ribosylamino)pyrimidin-4(3H)-one. GTP + 4 H2O <=> Formate + 2,5-Diamino-6-(5-phospho-D-ribosylamino)pyrimidin-4(3H)-one + 2 Orthophosphate (R00425, EC 3.5.4.25). Catalysed by 3,4-dihydroxy 2-butanone 4-phosphate synthase / GTP cyclohydrolase II: ribB (P8624_09775).
D-Ribulose 5-phosphate => L-3,4-Dihydroxybutan-2-one 4-phosphate. D-Ribulose 5-phosphate <=> L-3,4-Dihydroxybutan-2-one 4-phosphate + Formate (R07281, EC 4.1.99.12). Catalysed by 3,4-dihydroxy 2-butanone 4-phosphate synthase / GTP cyclohydrolase II: ribB.
Thiamin monophosphate => Thiamin diphosphate. ATP + Thiamin monophosphate <=> ADP + Thiamin diphosphate (R00617, EC 2.7.4.16). Catalysed by thiamine-monophosphate kinase: thiL (P8624_05625).
3-Methyl-2-oxobutanoic acid => 2-Dehydropantoate. 5,10-Methylenetetrahydrofolate + 3-Methyl-2-oxobutanoic acid + H2O <=> Tetrahydrofolate + 2-Dehydropantoate (R01226, EC 2.1.2.11). Catalysed by 3-methyl-2-oxobutanoate hydroxymethyltransferase: panB (P8624_10225).
L-Glutamine => Carbamoyl phosphate. 2 ATP + L-Glutamine + HCO3- + H2O <=> 2 ADP + Orthophosphate + L-Glutamate + Carbamoyl phosphate (R00575, EC 6.3.5.5). Catalysed by carbamoyl-phosphate synthase large subunit: carB (P8624_10400).
Orotate + 5-Phospho-alpha-D-ribose 1-diphosphate => Orotidine 5'-phosphate. Orotidine 5'-phosphate + Diphosphate <=> Orotate + 5-Phospho-alpha-D-ribose 1-diphosphate (R01870, EC 2.4.2.10). Catalysed by orotate phosphoribosyltransferase: pyrE (P8624_08615).
Dethiobiotin => Biotin. Dethiobiotin + Sulfur donor + 2 S-Adenosyl-L-methionine + 2 e- + 2 H+ <=> Biotin + 2 L-Methionine + 2 5'-Deoxyadenosine (R01078, EC 2.8.1.6). Catalysed by biotin synthase: bioB (P8624_06095).
UMP <=> UDP. ATP + UMP <=> ADP + UDP (R00158, EC 2.7.4.22). Catalysed by uridylate kinase: pyrH (P8624_03460).
Chorismate => 4-Amino-4-deoxychorismate. Chorismate + L-Glutamine <=> 4-Amino-4-deoxychorismate + L-Glutamate (R01716, EC 2.6.1.85). Catalysed by para-aminobenzoate synthetase component I: pabB (P8624_10005).
Enzyme N6-(dihydrolipoyl)lysine <=> Enzyme N6-(lipoyl)lysine. Enzyme N6-(dihydrolipoyl)lysine + NAD+ <=> Enzyme N6-(lipoyl)lysine + NADH + H+ (R07618, EC 1.8.1.4). Catalysed by dihydrolipoyl dehydrogenase: lpdA (P8624_09840), lpdA (P8624_12505).
L-Methionine => S-Adenosyl-L-methionine. Orthophosphate + Diphosphate + S-Adenosyl-L-methionine <=> ATP + L-Methionine + H2O (R00177, EC 2.5.1.6). Catalysed by S-adenosylmethionine synthetase: metK (P8624_02730).

The pathway described above: Biosynthesis of cofactors - Croceiramulus getboli
KEGG pathway cget01240
Class: Pathway map
